Carbohydrates and related molecules in an organism or community that the file does not name
Subsystem of completeGapfilledEcoliModel (Tjmoutinho/CANYUNs), a genome-scale metabolic model of an organism or community that the file does not name. It holds 7 reactions and 3 genes.
The model file names no subsystems; reactions are grouped by the subsystem or pathway that their identifiers have in BiGG, VMH, KEGG or MetaCyc, so a group may be only a fragment of its pathway.

1. Alpha amylase (AAMYL_1), EC 3.2.1.1
   Starch → Dextrin  (extracellular space)
   Genes: fig_511145_12_peg_2748_VBIEscCol129921_2748_

2. Beta glucosidase  cellobiose (BG_CELLB), EC 3.2.1.21, 3.2.1.74
   Cellobiose + H2O → 2 D-Glucose  (extracellular space)
   Genes: fig_511145_12_peg_3844_b3721_VBIEscCol129921_3844_

3. Beta glucosidase  methyl alpha D glucoside (BG_MADG), EC 3.2.1.21
   H2O + Alpha Methyl D glucoside → D-Glucose + Methanol  (extracellular space)
   Genes: fig_511145_12_peg_3844_b3721_VBIEscCol129921_3844_

4. Beta glucosidase (BG_MBDG), EC 3.2.1.21
   H2O + Beta Methylglucoside → D-Glucose + Methanol  (extracellular space)
   Genes: fig_511145_12_peg_3844_b3721_VBIEscCol129921_3844_

5. B phosphoglucomutase (PGMT_B), EC 5.4.2.6
   Beta D glucose 6 phosphate ⇌ Beta D Glucose 1 phosphate  (cytosol)
   Genes: fig_511145_12_peg_1373_b1317_VBIEscCol129921_1373_

6. Salicin 6 phosphate glucohydrolase (S6PG), EC 3.2.1.86
   H2O + Salicin 6-phosphate → 2 Hydroxymethyl phenol + D-Glucose 6-phosphate  (cytosol)

7. Inositol catabolic reactions  lumped (INSCR)
   2-Inosose + ATP → ADP + Dihydroxyacetone phosphate + 2 H+ + Malonate semialdehyde  (cytosol)